Cardiolipin Biosynthesis CL(15:0/i-18:0/i-20:0/i-22:0) (SMP0205421, PW207114)

Organism: Homo sapiens
Category: Metabolic

Reactions among these elements:
1. Dihydroxyacetone phosphate + NADH => Glycerol 3-phosphate + NAD; catalysed by Glycerol-3-phosphate dehydrogenase [NAD(+)], cytoplasmic (GPD1)
2. Pentadecanoyl-CoA + Glycerol 3-phosphate => Coenzyme A + LysoPA(15:0/0:0); catalysed by Glycerol-3-phosphate acyltransferase (GPAM), glycerol-3-phosphate acyltransferase

Proteins:
Glycerol-3-phosphate dehydrogenase [NAD(+)], cytoplasmic (GPD1, P21695); 1-Acyl-sn-glycerol-3-phosphate acyltransferase epsilon (AGPAT5, Q9NUQ2); Phosphatidate cytidylyltransferase 2 (CDS2, O95674); CDP-diacylglycerol--glycerol-3-phosphate 3-phosphatidyltransferase, mitochondrial (PGS1, Q32NB8); Phosphatidylglycerophosphatase and protein-tyrosine phosphatase 1 (PTPMT1, Q8WUK0); Cardiolipin synthase (CRLS1, Q9UJA2); Glycerol-3-phosphate acyltransferase

Genes in the diagram:
GPAM

Metabolites:
CDP-DG(i-20:0/i-22:0); Coenzyme A; Cytidine monophosphate; Cytidine triphosphate; Dihydroxyacetone phosphate; Glycerol 3-phosphate; Hydrogen Ion; Isooctadecanoyl-CoA; LysoPA(15:0/0:0); NAD; NADH; Pentadecanoyl-CoA; PG(16:0/16:0); Phosphate; Pyrophosphate; Water

Summary:
Cardiolipin (CL) is an important component of the inner mitochondrial membrane where it constitutes about 20% of the total lipid composition. It is essential for the optimal function of numerous enzymes that are involved in mitochondrial energy metabolism (Wikipedia). Cardiolipin biosynthesis occurs mainly in the mitochondria, but there also exists an alternative synthesis route for CDP-diacylglycerol that takes place in the endoplasmic reticulum. This second route may supplement this pathway. All membrane-localized enzymes are coloured dark green in the image. First, dihydroxyacetone phosphate (or glycerone phosphate) from glycolysis is used by the cytosolic enzyme glycerol-3-phosphate dehydrogenase [NAD(+)] to synthesize sn-glycerol 3-phosphate. Second, the mitochondrial outer membrane enzyme glycerol-3-phosphate acyltransferase esterifies an acyl-group to the sn-1 position of sn-glycerol 3-phosphate to form 1-acyl-sn-glycerol 3-phosphate (lysophosphatidic acid or LPA). Third, the enzyme 1-acyl-sn-glycerol-3-phosphate acyltransferase converts LPA into phosphatidic acid (PA or 1,2-diacyl-sn-glycerol 3-phosphate) by esterifying an acyl-group to the sn-2 position of the glycerol backbone. PA is then transferred to the inner mitochondrial membrane to continue cardiolipin synthesis. Fourth, magnesium-dependent phosphatidate cytidylyltransferase catalyzes the conversion of PA into CDP-diacylglycerol. Fifth, CDP-diacylglycerol--glycerol-3-phosphate 3-phosphatidyltransferase synthesizes phosphatidylglycerophosphate (PGP). Sixth, phosphatidylglycerophosphatase and protein-tyrosine phosphatase dephosphorylates PGP to form phosphatidylglycerol (PG). Last, cardiolipin synthase catalyzes the synthesis of cardiolipin by transferring a phosphatidyl group from a second CDP-diacylglycerol to PG. It requires a divalent metal cation cofactor.

References:
PMID 16678169, PMID 21173190, PMID 22409430, PMID 16460752, PMID 24549054, PMID 7772607, PMID 14702039, PMID 17974005